Inorganic Ion Transport and Metabolism in an organism or community that the file does not name
Subsystem of iETEC_1333 (pascalaldo/bigg_models_data), a genome-scale metabolic model of an organism or community that the file does not name. It holds 116 reactions and 75 genes.
The model file names no subsystems; reactions are grouped by the subsystem or pathway that their identifiers have in BiGG, VMH, KEGG or MetaCyc, so a group may be only a fragment of its pathway.

reaction | equation | compartment | EC | gene rule | PMID
silver transport out via proton antiport | silver [cytosol] + H+ [extracellular space] => silver [extracellular space] + H+ [cytosol] | several | - | ETEC_0600 and ETEC_0601 and ETEC_0602 and ETEC_0603 | -
aerobactin reductase | 2 Aerobactin + FADH2 => 2 aerobactin minus Fe3 + FAD + 2 Fe2+ + 2 H+ | cytosol | - | - | -
aerobactin secretion (to periplasm) | aerobactin minus Fe3 [cytosol] + H+ [periplasm] => aerobactin minus Fe3 [periplasm] + H+ [cytosol] | several | - | - | -
iron (Fe+2) transport out via proton antiport (periplasm) | Fe2+ [cytosol] + H+ [periplasm] => Fe2+ [periplasm] + H+ [cytosol] | several | - | ETEC_4184 | -
iron (II) transport via ABC system (periplasm) | ATP [cytosol] + Fe2+ [periplasm] + H2O [cytosol] => ADP [cytosol] + Fe2+ [cytosol] + H+ [cytosol] + Phosphate [cytosol] | several | - | ETEC_3659 | -
iron (II) transport in via proton symport (periplasm) | Fe2+ [periplasm] + H+ [periplasm] => Fe2+ [cytosol] + H+ [cytosol] | several | - | ETEC_2510 | -
iron (+2) transport in via permease (no H+) | Fe2+ [periplasm] => Fe2+ [cytosol] | several | - | ETEC_3312 | -
ferroxidase | 4 Fe2+ + 4 H+ + O2 => 4 Fe3+ + 2 H2O | periplasm | 1.16.3.1 | ETEC_0119 | -
iron (III) transport via ABC system (periplasm to cytoplasm) | ATP [cytosol] + Fe3+ [periplasm] + H2O [cytosol] => ADP [cytosol] + Fe3+ [cytosol] + H+ [cytosol] + Phosphate [cytosol] | several | 3.6.3.30 | - | -
aerobactin reductase | 2 Aerobactin + Reduced FMN => 2 aerobactin minus Fe3 + 2 Fe2+ + FMN + 2 H+ | cytosol | - | - | -
aerobactin reductase | 2 Aerobactin + Reduced riboflavin => 2 aerobactin minus Fe3 + 2 Fe2+ + 2 H+ + Riboflavin | cytosol | - | - | -
aerobactin Fe-loading reaction (spontaneous) | aerobactin minus Fe3 + Fe3+ => Aerobactin | extracellular space | - | none (spontaneous) | -
calcium (Ca+2) transport out via proton antiport (periplasm) | Calcium [cytosol] + H+ [periplasm] => Calcium [periplasm] + H+ [cytosol] | several | - | ETEC_1322 | -
calcium / sodium antiporter (1:1) | Calcium [cytosol] + Sodium [periplasm] <=> Calcium [periplasm] + Sodium [cytosol] | several | - | ETEC_3461 | -
chloride transport out via proton antiport (2:1) (periplasm) | 2 Chloride [periplasm] + H+ [cytosol] => 2 Chloride [cytosol] + H+ [periplasm] | several | - | ETEC_0151 or ETEC_1626 | -
coprogen(Fe(III)) reductase | 2 coprogen + FADH2 => 2 coprogen unloaded (no Fe(III)) + FAD + 2 Fe2+ + 2 H+ | cytosol | - | - | -
coprogen unloaded secretion | coprogen unloaded (no Fe(III)) [cytosol] + H+ [periplasm] => coprogen unloaded (no Fe(III)) [periplasm] + H+ [cytosol] | several | - | - | -
coprogen unloaded secretion (extracellular) | coprogen unloaded (no Fe(III)) [periplasm] + H+ [periplasm] => coprogen unloaded (no Fe(III)) [extracellular space] + H+ [cytosol] | several | - | - | -
coprogen Fe-loading reaction (spontaneaous) | coprogen unloaded (no Fe(III)) + Fe3+ => coprogen | extracellular space | - | none (spontaneous) | -
coprogen(Fe(III)) reductase | 2 coprogen + Reduced FMN => 2 coprogen unloaded (no Fe(III)) + 2 Fe2+ + FMN + 2 H+ | cytosol | - | - | -
coprogen(Fe(III)) reductase | 2 coprogen + Reduced riboflavin => 2 coprogen unloaded (no Fe(III)) + 2 Fe2+ + 2 H+ + Riboflavin | cytosol | - | - | -
Copper (Cu +1) ABC transporter (periplasm) | ATP [cytosol] + Cu+ [cytosol] + H2O [cytosol] => ADP [cytosol] + Cu+ [periplasm] + H+ [cytosol] + Phosphate [cytosol] | several | 3.6.3.54 | ETEC_0536 | -
Cuprous Oxidase (Cu+1) | 4 Cu+ + 4 H+ + O2 => 4 Cu2+ + 2 H2O | periplasm | 1.16.3 | ETEC_0119 | -
copper transport in via permease (no H+) | Cu2+ [periplasm] => Cu2+ [cytosol] | several | - | ETEC_3312 | -
Copper (Cu+2) ABC transporter (periplasm) | ATP [cytosol] + Cu2+ [cytosol] + H2O [cytosol] => ADP [cytosol] + Cu2+ [periplasm] + H+ [cytosol] + Phosphate [cytosol] | several | 3.6.3, 3.6.3.4 | ETEC_3715 | -
Cyanide sulfurtransferase (periplasmic) | Hydrogen cyanide + Thiosulfate => H+ + Sulfite + Thiocyanate | periplasm | 2.8.1.1 | ETEC_1412 | -
FMNH2-dependent monooxygenase | Reduced FMN + Isethionic acid + O2 => FMN + Glycolaldehyde + H2O + H+ + Sulfite | cytosol | 1.14.14.5 | ETEC_1003 | -
FMNH2-dependent monooxygenase (methanesulfonate) | Reduced FMN + methanesulfonate + O2 => Formaldehyde + FMN + H2O + H+ + Sulfite | cytosol | 1.14.14.34, 1.14.14.5, 1.14.14. | ETEC_1003 | -
FMNH2-dependent monooxygenase (ethanesulfonate) | ethanesulfonate + Reduced FMN + O2 => Acetaldehyde + FMN + H2O + H+ + Sulfite | cytosol | - | ETEC_1003 | -
FMNH2-dependent monooxygenase (butanesulfonate) | butanesulfonate + Reduced FMN + O2 => Butanal + FMN + H2O + H+ + Sulfite | cytosol | 1.14.14.5 | ETEC_1003 | -
FMNH2-dependent monooxygenase (sulfoacetate) | Reduced FMN + O2 + sulfoacetate => FMN + Glyoxylate + H2O + H+ + Sulfite | cytosol | - | ETEC_1003 | -
iron transport from ferric-dicitrate via ABC system (periplasm) | ATP [cytosol] + Fe(III)dicitrate [periplasm] + H2O [cytosol] => ADP [cytosol] + 2 Citrate [cytosol] + Fe3+ [cytosol] + H+ [cytosol] + Phosphate [cytosol] | several | - | ETEC_3163 and ETEC_3164 and ETEC_3165 and ETEC_3166 | -
ferric 2,3-dihydroxybenzoylserine transport via ABC system (periplasm) | ATP [cytosol] + ferric 2,3-dihydroxybenzoylserine [periplasm] + H2O [cytosol] => ADP [cytosol] + ferric 2,3-dihydroxybenzoylserine [cytosol] + H+ [cytosol] + Phosphate [cytosol] | several | - | ETEC_0622 and ETEC_0618 and ETEC_0620 and ETEC_0619 | -
release of Fe(III) from ferric 2,3-dihydroxybenzoylserine | ferric 2,3-dihydroxybenzoylserine => 2,3-dihydroxybenzoylserine + Fe3+ | cytosol | - | - | -
ferric-dicitrate transport via ABC system (periplasm) | ATP [cytosol] + Fe(III)hydroxamate [periplasm] + H2O [cytosol] => ADP [cytosol] + Fe(III)hydroxamate [cytosol] + H+ [cytosol] + Phosphate [cytosol] | several | - | ETEC_0149 and ETEC_0147 and ETEC_0148 | -
Fe(III)hydroxamate reductase | FADH2 + 2 Fe(III)hydroxamate => FAD + 2 Fe2+ + 2 Fe(III)hydoxamate, unloaded + 2 H+ | cytosol | - | - | -
Fe(III)hydroxamate unloaded secretion | Fe(III)hydoxamate, unloaded [cytosol] + H+ [periplasm] => Fe(III)hydoxamate, unloaded [periplasm] + H+ [cytosol] | several | - | - | -
Fe(III)hydroxamate unloaded secretion (extracellular) | Fe(III)hydoxamate, unloaded [periplasm] + H+ [periplasm] => Fe(III)hydoxamate, unloaded [extracellular space] + H+ [cytosol] | several | - | - | -
Fe(III) hydroxamate Fe-loading reaction (spontaneaous) | Fe3+ + Fe(III)hydoxamate, unloaded => Fe(III)hydroxamate | extracellular space | - | none (spontaneous) | -
Fe(III)hydroxamate reductase | 2 Fe(III)hydroxamate + Reduced FMN => 2 Fe2+ + 2 Fe(III)hydoxamate, unloaded + FMN + 2 H+ | cytosol | - | - | -
Fe(III)hydroxamate reductase | 2 Fe(III)hydroxamate + Reduced riboflavin => 2 Fe2+ + 2 Fe(III)hydoxamate, unloaded + 2 H+ + Riboflavin | cytosol | - | - | -
ferrichrome transport via ABC system (periplasm) | ATP [cytosol] + Ferrichrome [periplasm] + H2O [cytosol] => ADP [cytosol] + Ferrichrome [cytosol] + H+ [cytosol] + Phosphate [cytosol] | several | 3.6.3.34 | ETEC_0149 and ETEC_0147 and ETEC_0148 | -
Ferrichrome reductase | FADH2 + 2 Ferrichrome => FAD + 2 Fe2+ + 2 Ferrichrome minus Fe(III) + 2 H+ | cytosol | - | - | -
ferrichrome (minus Fe) secretion (to periplasm) | Ferrichrome minus Fe(III) [cytosol] + H+ [periplasm] => Ferrichrome minus Fe(III) [periplasm] + H+ [cytosol] | several | - | - | -
ferrichrome (minus Fe) secretion (to extracellular) | Ferrichrome minus Fe(III) [periplasm] + H+ [periplasm] => Ferrichrome minus Fe(III) [extracellular space] + H+ [cytosol] | several | - | - | -
ferrichrome Fe(III)-loading reaction (spontaneous) | Fe3+ + Ferrichrome minus Fe(III) => Ferrichrome | extracellular space | - | none (spontaneous) | -
Ferrichrome reductase | 2 Ferrichrome + Reduced FMN => 2 Fe2+ + 2 Ferrichrome minus Fe(III) + FMN + 2 H+ | cytosol | - | - | -
Ferrichrome reductase | 2 Ferrichrome + Reduced riboflavin => 2 Fe2+ + 2 Ferrichrome minus Fe(III) + 2 H+ + Riboflavin | cytosol | - | - | -
Fe-enterobactin transport via ABC system (periplasm) | ATP [cytosol] + Fe-enterobactin [periplasm] + H2O [cytosol] => ADP [cytosol] + Fe-enterobactin [cytosol] + H+ [cytosol] + Phosphate [cytosol] | several | 3.6.3.34 | ETEC_0622 and ETEC_0618 and ETEC_0620 and ETEC_0619 | -
Enterochelin Esterase (Fe containing) | Fe-enterobactin + 3 H2O => 3 2,3-dihydroxybenzoylserine + Fe3+ + 3 H+ | cytosol | - | ETEC_0614 | -
Fe-enterobactin reduction (Fe(III)-unloading) | FADH2 + 2 Fe-enterobactin => 2 Enterochelin + FAD + 2 Fe2+ + 2 H+ | cytosol | - | - | -
Enterochelin Esterase | Enterochelin + 3 H2O => 3 2,3-dihydroxybenzoylserine + 3 H+ | cytosol | 3.1.1 | ETEC_0614 | -
enterobactin hydrolase | Enterochelin + H2O => 2-3-dihydroxybenzoylserine trimer | cytosol | - | ETEC_0614 | -
Fe-enterobactin reduction (Fe(III)-unloading) | 2 Fe-enterobactin + Reduced FMN => 2 Enterochelin + 2 Fe2+ + FMN + 2 H+ | cytosol | - | - | -
Fe-enterobactin reduction (Fe(III)-unloading) | 2 Fe-enterobactin + Reduced riboflavin => 2 Enterochelin + 2 Fe2+ + 2 H+ + Riboflavin | cytosol | - | - | -
enterochelin transport (secretion periplasm) | Enterochelin [periplasm] + H+ [periplasm] => Enterochelin [extracellular space] + H+ [cytosol] | several | - | ETEC_3307 | -
enterobactin Fe(III) binding (spontaneous) | Enterochelin + Fe3+ => Fe-enterobactin | extracellular space | - | none (spontaneous) | -
ferroxamine transport via ABC system (periplasm) | ATP [cytosol] + ferroxamine [periplasm] + H2O [cytosol] => ADP [cytosol] + ferroxamine [cytosol] + H+ [cytosol] + Phosphate [cytosol] | several | - | ETEC_0149 and ETEC_0147 and ETEC_0148 | -
ferroxamine reductase | FADH2 + 2 ferroxamine => FAD + 2 Fe2+ + 2 ferroxamine minus Fe(3) + 2 H+ | cytosol | - | ETEC_4669 | -
ferroxamine (minus Fe3) secretion (to periplasm) | ferroxamine minus Fe(3) [cytosol] + H+ [periplasm] => ferroxamine minus Fe(3) [periplasm] + H+ [cytosol] | several | - | - | -
ferroxamine (minus Fe3) secretion (to extracellular) | ferroxamine minus Fe(3) [periplasm] + H+ [periplasm] => ferroxamine minus Fe(3) [extracellular space] + H+ [cytosol] | several | - | - | -
ferroxamine Fe3-loading reaction (spontaneous) | Fe3+ + ferroxamine minus Fe(3) => ferroxamine | extracellular space | - | none (spontaneous) | -
ferroxamine reductase | 2 ferroxamine + Reduced FMN => 2 Fe2+ + 2 ferroxamine minus Fe(3) + FMN + 2 H+ | cytosol | - | ETEC_4669 | -
ferroxamine reductase | 2 ferroxamine + Reduced riboflavin => 2 Fe2+ + 2 ferroxamine minus Fe(3) + 2 H+ + Riboflavin | cytosol | - | ETEC_4669 | -
Hydrogen sulfide oxidation | Hydrogen sulfide + 2 O2 => 2 H+ + Sulfate | cytosol | - | - | -
Mercury (Hg+2) ABC transporter (periplasm) | ATP [cytosol] + H2O [cytosol] + Hg2+ [cytosol] => ADP [cytosol] + H+ [cytosol] + Hg2+ [periplasm] + Phosphate [cytosol] | several | - | ETEC_3715 | -
mercury (Hg+2) transport out via proton antiport (periplasm) | H+ [periplasm] + Hg2+ [cytosol] => H+ [cytosol] + Hg2+ [periplasm] | several | - | ETEC_4184 | -
magnesium (Mg+2) transport in/out via proton antiport (periplasm) | 2 H+ [cytosol] + magnesium [periplasm] <=> 2 H+ [periplasm] + magnesium [cytosol] | several | - | - | -
magnesium (+2) transport in via diffusion | magnesium [periplasm] => magnesium [cytosol] | several | - | ETEC_4094 | -
Magnesium (Mg+2) ABC transporter (ubtake, periplasm) | ATP [cytosol] + H2O [cytosol] + magnesium [periplasm] => ADP [cytosol] + H+ [cytosol] + magnesium [cytosol] + Phosphate [cytosol] | several | 3.6.3.2 | ETEC_4590 | -
molybdate transport via ABC system (periplasm) | ATP [cytosol] + H2O [cytosol] + Molybdate [periplasm] => ADP [cytosol] + H+ [cytosol] + Molybdate [cytosol] + Phosphate [cytosol] | several | 3.6.3.29 | (ETEC_0767 and ETEC_0768 and ETEC_0769) or (ETEC_2535 and ETEC_2537 and ETEC_2536 and ETEC_4186) or (ETEC_2535 and ETEC_2538 and ETEC_2537 and ETEC_2536) | -
nitrious oxide transport (diffusion) | Nitrous oxide [periplasm] <=> Nitrous oxide [cytosol] | several | - | none (spontaneous) | -
sodium proton antiporter (H:NA is 1.5) (periplasm) | 3 H+ [periplasm] + 2 Sodium [cytosol] => 3 H+ [cytosol] + 2 Sodium [periplasm] | several | - | ETEC_1290 | -
sodium proton antiporter (H:NA is 2) (periplasm) | 2 H+ [periplasm] + Sodium [cytosol] => 2 H+ [cytosol] + Sodium [periplasm] | several | - | ETEC_0017 | -
sodium transport out via proton antiport (cytoplasm to periplasm) | H+ [periplasm] + Sodium [cytosol] => H+ [cytosol] + Sodium [periplasm] | several | - | ETEC_0909 or ETEC_1322 | -
ammonia reversible transport (periplasm) | Ammonium [periplasm] <=> Ammonium [cytosol] | several | - | ETEC_0504 (can also be spontaneous) | -
NO transport (diffusion) | Nitric oxide [periplasm] <=> Nitric oxide [cytosol] | several | - | none (spontaneous) | -
o2 transport via diffusion (periplasm) | O2 [periplasm] <=> O2 [cytosol] | several | - | none (spontaneous) | -
phosphate reversible transport via symport (periplasm) | H+ [periplasm] + Phosphate [periplasm] <=> H+ [cytosol] + Phosphate [cytosol] | several | - | ETEC_3261 | -
phosphate transport via ABC system (uptake, periplasm) | ATP [cytosol] + H2O [cytosol] + Phosphate [periplasm] => ADP [cytosol] + H+ [cytosol] + 2 Phosphate [cytosol] | several | 3.6.3.27 | ETEC_4017 and ETEC_4016 and ETEC_4018 and ETEC_4019 | -
selenate transport via proton symport (periplasm) | 2 H+ [periplasm] + Selenate [periplasm] => 2 H+ [cytosol] + Selenate [cytosol] | several | - | ETEC_2535 and ETEC_2538 and ETEC_2537 and ETEC_2536 | -
selenite transport via proton symport (periplasm) | H+ [periplasm] + selenite [periplasm] => H+ [cytosol] + selenite [cytosol] | several | - | ETEC_2535 and ETEC_2538 and ETEC_2537 and ETEC_2536 | -
selenate glutathione reductase | 4 Reduced glutathione + 2 H+ + selenite => Selenodiglutathione + Oxidized glutathione + 3 H2O | cytosol | - | - | -
selenate glutathione reductase II | Selenodiglutathione + H+ + NADPH => Glutathiolselenolate + Reduced glutathione + NADP+ | cytosol | - | - | -
selenate glutathione reductase III | Glutathiolselenolate + NADPH => Reduced glutathione + NADP+ + Selenide | cytosol | - | - | -
arsenate reductase | arsenate + 2 Reduced glutathione => arsenite + Oxidized glutathione + H2O | cytosol | 1.20.4.1 | ETEC_3750 and ETEC_1129 | -
SO2 transport via diffusion (periplasm) | sulfur dioxide [periplasm] <=> sulfur dioxide [cytosol] | several | - | none (spontaneous) | -
sulfate transport in via proton symport (periplasm to cytoplasm) | H+ [periplasm] + Sulfate [periplasm] => H+ [cytosol] + Sulfate [cytosol] | several | - | ETEC_1310 | -
sulfate transport via ABC system (periplasm) | ATP [cytosol] + H2O [cytosol] + Sulfate [periplasm] => ADP [cytosol] + H+ [cytosol] + Phosphate [cytosol] + Sulfate [cytosol] | several | 3.6.3.25 | (ETEC_2535 and ETEC_2538 and ETEC_2537 and ETEC_2536) or (ETEC_0767 and ETEC_0768 and ETEC_0769) or (ETEC_2535 and ETEC_2537 and ETEC_2536 and ETEC_4186) | -
thiosulfate transport via ABC system (periplasm) | ATP [cytosol] + H2O [cytosol] + Thiosulfate [periplasm] => ADP [cytosol] + H+ [cytosol] + Phosphate [cytosol] + Thiosulfate [cytosol] | several | 3.6.3.25 | (ETEC_2535 and ETEC_2538 and ETEC_2537 and ETEC_2536) or (ETEC_2535 and ETEC_2537 and ETEC_2536 and ETEC_4186) | -
tungstate transport via ABC system (periplasm) | ATP [cytosol] + H2O [cytosol] + tungstate [periplasm] => ADP [cytosol] + H+ [cytosol] + Phosphate [cytosol] + tungstate [cytosol] | several | 3.6.3.55 | ETEC_0767 and ETEC_0768 and ETEC_0769 | -
Salmochelin S4 Fe III transport via ABC system periplasm | ATP [cytosol] + H2O [cytosol] + Salmochelin-S4-Fe-III [periplasm] => ADP [cytosol] + H+ [cytosol] + Phosphate [cytosol] + Salmochelin-S4-Fe-III [cytosol] | several | - | ETEC_0622 and ETEC_0618 and ETEC_0620 and ETEC_0619 | -
Salmochelin S4 Fe III binding spontaneous | Fe3+ + Salmochelin-S4 => Salmochelin-S4-Fe-III | extracellular space | - | none (spontaneous) | -
Salmochelin s2 Fe III sequestration | Fe3+ + Salmochelin-S2 => Salmochelin-S2-Fe-III | extracellular space | - | none (spontaneous) | -
Salmochelin s2 Fe III transport via ABC system periplasm | ATP [cytosol] + H2O [cytosol] + Salmochelin-S2-Fe-III [periplasm] => ADP [cytosol] + H+ [cytosol] + Phosphate [cytosol] + Salmochelin-S2-Fe-III [cytosol] | several | - | ETEC_0622 and ETEC_0618 and ETEC_0620 and ETEC_0619 | -
Cadmium (Cd+2) ABC transporter (periplasm) | ATP [cytosol] + Cadmium [cytosol] + H2O [cytosol] => ADP [cytosol] + Cadmium [periplasm] + H+ [cytosol] + Phosphate [cytosol] | several | 3.6.3.3, 3.6.3.46 | ETEC_3715 | -
cadmium (+2) transport in via permease (no H+) | Cadmium [periplasm] => Cadmium [cytosol] | several | - | ETEC_3312 | -
cadmium (Cd+2) transport out via proton antiport (periplasm) | Cadmium [cytosol] + H+ [periplasm] => Cadmium [periplasm] + H+ [cytosol] | several | - | ETEC_4184 or ETEC_0756 | -
Cobalt (Co+2) ABC transporter (periplasm) | ATP [cytosol] + Co2+ [cytosol] + H2O [cytosol] => ADP [cytosol] + Co2+ [periplasm] + H+ [cytosol] + Phosphate [cytosol] | several | - | ETEC_3715 | -
cobalt transport in via permease (no H+) | Co2+ [periplasm] => Co2+ [cytosol] | several | - | ETEC_3312 or ETEC_4094 | -
cobalt (Co+2) transport out via proton antiport (periplasm) | Co2+ [cytosol] + H+ [periplasm] => Co2+ [periplasm] + H+ [cytosol] | several | - | ETEC_0756 or ETEC_4184 | -
Potassium ABC transporter (periplasm) | ATP [cytosol] + H2O [cytosol] + potassium [periplasm] => ADP [cytosol] + H+ [cytosol] + potassium [cytosol] + Phosphate [cytosol] | several | 3.6.3.10, 3.6.3.12 | ETEC_0713 and ETEC_0712 and kdpC | -
potassium transport out via proton antiport (periplasm) | H+ [periplasm] + potassium [cytosol] => H+ [cytosol] + potassium [periplasm] | several | - | ETEC_1322 or ETEC_0909 or ETEC_3601 or ETEC_0047 | -
potassium transport in via proton symport (periplasm) | H+ [periplasm] + potassium [periplasm] => H+ [cytosol] + potassium [cytosol] | several | - | (ETEC_1395 and ETEC_3541 and ETEC_4124) or ETEC_1352 or (ETEC_1395 and ETEC_3541 and ETEC_0810) or ETEC_4038 | -
manganese (Mn+2) transport out via proton antiport (periplasm) | H+ [periplasm] + Mn2+ [cytosol] => H+ [cytosol] + Mn2+ [periplasm] | several | - | ETEC_4184 or ETEC_0756 | -
manganese transport in via permease (no H+) | Mn2+ [periplasm] => Mn2+ [cytosol] | several | - | ETEC_3312 | -
Nickle (Ni+2) ABC transporter (periplasm) | ATP [cytosol] + H2O [cytosol] + nickel [cytosol] => ADP [cytosol] + H+ [cytosol] + nickel [periplasm] + Phosphate [cytosol] | several | 3.6.3.24 | ETEC_3715 | -
nickel (+2) transport in via permease (no H+) | nickel [periplasm] => nickel [cytosol] | several | - | ETEC_4094 | -
nickle (Ni+2) transport out via proton antiport (periplasm) | H+ [periplasm] + nickel [cytosol] => H+ [cytosol] + nickel [periplasm] | several | - | ETEC_4184 or ETEC_0756 | -
nickel transport via ABC system (uptake, periplasm) | ATP [cytosol] + H2O [cytosol] + nickel [periplasm] => ADP [cytosol] + H+ [cytosol] + nickel [cytosol] + Phosphate [cytosol] | several | 3.6.3.24 | (ETEC_3722 and ETEC_3723 and ETEC_3724 and ETEC_3725 and ETEC_3726) or ETEC_4590 | -
nitrite transport in via proton symport, reversible (periplasm) | H+ [periplasm] + Nitrite [periplasm] <=> H+ [cytosol] + Nitrite [cytosol] | several | - | ETEC_3618 or ETEC_1330 | -
nitrate transport in via nitrite antiport (periplasm) | Nitrite [cytosol] + Nitrate [periplasm] => Nitrite [periplasm] + Nitrate [cytosol] | several | - | ETEC_1330 | -
Zinc (Zn+2) ABC transporter, efflux (periplasm) | ATP [cytosol] + H2O [cytosol] + Zinc [cytosol] => ADP [cytosol] + H+ [cytosol] + Phosphate [cytosol] + Zinc [periplasm] | several | 3.6.3.5 | ETEC_3715 | -
zinc transport in via permease (no H+) | Zinc [periplasm] => Zinc [cytosol] | several | - | ETEC_3312 | -
zinc (Zn+2) transport out via proton antiport (periplasm) | H+ [periplasm] + Zinc [cytosol] => H+ [cytosol] + Zinc [periplasm] | several | - | ETEC_4184 or ETEC_0756 | -
zinc (Zn+2) transport via ABC system (periplasm) | ATP [cytosol] + H2O [cytosol] + Zinc [periplasm] => ADP [cytosol] + H+ [cytosol] + Phosphate [cytosol] + Zinc [cytosol] | several | 3.6.3.5 | ETEC_1890 and ETEC_1892 and ETEC_1891 | -